Organism: Rattus norvegicus
Category: Metabolite Pathway / Metabolic
Propagated by homology from SMP0025173

Reactions among these elements
1. Dihydroxyacetone phosphate + NADH => Glycerol 3-phosphate + NAD; catalyst: Glycerol-3-phosphate dehydrogenase [NAD(+)], cytoplasmic
2. Docosadienoyl-CoA + Glycerol 3-phosphate => Coenzyme A + LysoPA(22:2(13Z,16Z)/0:0); catalyst: Glycerol-3-phosphate acyltransferase (Gpat2)
3. LysoPA(22:2(13Z,16Z)/0:0) + α-Linolenoyl-CoA => Coenzyme A + PA(22:2(13Z,16Z)/18:3(9Z,12Z,15Z)); catalyst: 1-Acyl-sn-glycerol-3-phosphate acyltransferase
4. PA(22:2(13Z,16Z)/18:3(9Z,12Z,15Z)) + Water => DG(22:2(13Z,16Z)/18:3(9Z,12Z,15Z)/0:0) + Phosphate; catalyst: Phosphatidate phosphatase
5. DG(22:2(13Z,16Z)/18:3(9Z,12Z,15Z)/0:0) + Docosahexaenoyl-CoA => TG(22:2(13Z,16Z)/18:3(9Z,12Z,15Z)/22:6(4Z,7Z,10Z,13Z,16Z,19Z)) + Coenzyme A; catalyst: Diacylglycerol O-acyltransferase

Proteins
Glycerol-3-phosphate dehydrogenase [NAD(+)], cytoplasmic (Gpd1, Q5I0F4)

Metabolites
Coenzyme A; DG(22:2(13Z,16Z)/18:3(9Z,12Z,15Z)/0:0); Dihydroxyacetone phosphate; Docosadienoyl-CoA; Docosahexaenoyl-CoA; Glycerol 3-phosphate; Hydrogen Ion; LysoPA(22:2(13Z,16Z)/0:0); NAD; NADH; PA(22:2(13Z,16Z)/18:3(9Z,12Z,15Z)); Phosphate; TG(22:2(13Z,16Z)/18:3(9Z,12Z,15Z)/22:6(4Z,7Z,10Z,13Z,16Z,19Z)); Water; α-Linolenoyl-CoA

Summary
A triglyceride (TG, triacylglycerol, TAG, or triacylglyceride) is an ester derived from glycerol and three fatty acids. Triglycerides are the main constituents of body fat in humans and other animals, as well as vegetable fat. They are also present in the blood to enable the bidirectional transference of adipose fat and blood glucose from the liver, and are a major component of human skin oils. (Wikipedia) De novo biosynthesis of triglycerides is also known as the phosphatidic acid pathway, and it is mainly associated with the liver and adipose tissue. All membrane-localized enzymes are coloured dark green in the image. First, dihydroxyacetone phosphate (or glycerone phosphate) from glycolysis is used by the cytosolic enzyme glycerol-3-phosphate dehydrogenase [NAD(+)] to synthesize sn-glycerol 3-phosphate. Second, the mitochondrial outer membrane enzyme glycerol-3-phosphate acyltransferase esterifies an acyl-group to the sn-1 position of sn-glycerol 3-phosphate to form 1-acyl-sn-glycerol 3-phosphate (lysophosphatidic acid or LPA). The next three steps are localized to the endoplasmic reticulum membrane. The enzyme 1-acyl-sn-glycerol-3-phosphate acyltransferase converts LPA into phosphatidic acid (1,2-diacyl-sn-glycerol 3-phosphate) by esterifying an acyl-group to the sn-2 position of the glycerol backbone. Next, magnesium-dependent phosphatidate phosphatase catalyzes the conversion of phosphatidic acid into diacylglycerol. Last, the enzyme diacylglycerol O-acyltransferase synthesizes triacylglycerol from diacylglycerol and a fatty acyl-CoA.

References
PMID 15057822, PMID 22673903

Pathway: De Novo Triacylglycerol Biosynthesis TG(22:2(13Z,16Z)/18:3(9Z,12Z,15Z)/22:6(4Z,7Z,10Z,13Z,16Z,19Z)) (SMP0173708)